iCW773_psilocybin (27410/group-assignment-2021-Group-13-Psilocybin-production-in-Corynebacterium-glutamicum): Methionine Metabolism
Organism: Corynebacterium glutamicum ATCC 13032
7 reactions and 11 genes.
The model file names no subsystems; reactions are grouped by the subsystem or pathway that their identifiers have in BiGG, VMH, KEGG or MetaCyc, so a group may be only a fragment of its pathway.

1. S-adenosylhomocysteine nucleosidase (AHCYSNS), EC 3.2.2.9
   S-AdenosyL L homocysteine + H2O → Adenine + S RibosyL L homocysteine  (cytosol)
   Genes: cg3102 Closed in the default model.

2. homoserine O-acetyltransferase (HSST), EC 2.3.1.46
   AcetyL_CoA + L_Homoserine → O-AcetyL L homoserine + CoA  (cytosol)
   Genes: cg0754 and cg0961

3. L_methionine_S-oxide reductase (METSOXR1), EC 1.8.4.13, 1.8.4.14
   L_Methionine Sulfoxide + Reduced thioredoxin → H2O + L_Methionine + Oxidized thioredoxin  (cytosol)
   Genes: cg3423 or cg3236 Closed in the default model.

4. methionine adenosyltransferase (METAT), EC 2.5.1.6
   ATP + H2O + L_Methionine → S-AdenosyL L methionine + Phosphate + Diphosphate  (cytosol)
   Genes: cg1806

5. cystathionine gamma_Synthase (SHSL1), EC 2.5.1.48
   L_Cysteine + O-Succinyl-L-homoserine ⇌ L_Cystathionine + H+ + Succinate  (cytosol)
   Genes: cg2687 and cg3086

6. cystathionine b_Lyase (CYSTL), EC 4.4.1.8
   L_Cystathionine + H2O → L_Homocysteine + Ammonium + Pyruvate  (cytosol)
   Genes: cg2536

7. methionine synthase (METS), EC 2.1.1.13
   5_Methyltetrahydrofolate + L_Homocysteine → H+ + L_Methionine + 5,6,7,8-Tetrahydrofolate  (cytosol)
   Genes: cg1701 and cg1290

Genes: cg3102, cg2536, cg0754, cg0961, cg1806, cg1701, cg1290, cg3423, cg3236, cg2687, cg3086